Taurine and hypotaurine metabolism in Cellulophaga lytica (strain ATCC 23178 / DSM 7489 / JCM 8516 / NBRC 14961 / NCIMB 1423 / VKM B-1433 / Cy l20)
Subsystem of Path2Models BMID000000141462, a genome-scale metabolic model of Cellulophaga lytica (strain ATCC 23178 / DSM 7489 / JCM 8516 / NBRC 14961 / NCIMB 1423 / VKM B-1433 / Cy l20). It holds 5 reactions and 12 genes.
The model assigns no subsystems; reactions are grouped by the KEGG pathway of their KEGG reaction, so a group may be only a fragment of its pathway. Arrows are two-way because the pipeline did not curate directions.

- H2O + L-alanine zwitterion + NAD(+) <-> H(+) + NADH(2-) + NH4(+) + pyruvate in the intracellular. L-Alanine:NAD+ oxidoreductase (deaminating) (EC 1.4.1.1), encoded by ald [Celly_0906] or CELLY_RS14935 [Celly_2973] or MetaCyc_GHJM_927_MONOMER or MetaCyc_GHJM_3026_MONOMER. KEGG R00396.
- H2O + NAD(+) + L-glutamate <-> H(+) + NADH(2-) + NH4(+) + 2-oxoglutarate in the intracellular. L-glutamate:NAD+ oxidoreductase (deaminating) (EC 1.4.1.2, 1.4.1.3, 1.4.1.4), encoded by CELLY_RS05840 [Celly_1161] or gdhA [Celly_1066] or CELLY_RS02935 [Celly_0582] or CELLY_RS03210 [Celly_0638] or CELLY_RS10225 [Celly_2034]. KEGG R00243.
- taurine + (5-L-Glutamyl)-peptide <-> a peptide + 5-Glutamyl-taurine in the intracellular. (5-L-glutamyl)-peptide:taurine 5-glutamyltransferase (EC 2.3.2.2), encoded by ggt [Celly_1759]. KEGG R01687.
- acetyl phosphate(2-) + ADP <-> acetate + ATP in the intracellular. ATP:acetate phosphotransferase (EC 2.7.2.1, 2.7.2.15), encoded by MetaCyc_GHJM_2151_MONOMER. KEGG R00315.
- CoA + acetyl phosphate(2-) <-> acetyl-CoA(4-) + phosphate in the intracellular. acetyl-CoA:phosphate acetyltransferase (EC 2.3.1.8), encoded by MetaCyc_GHJM_1910_MONOMER. KEGG R00230.